Gut microbiome atlas model msp_0345: Valine, leucine and isoleucine biosynthesis
Organism: Faecalibacterium prausnitzii 8 (metagenomic species pangenome msp_0345)
12 reactions.
The model file names no subsystems; reactions are grouped by the subsystem or pathway that their identifiers have in BiGG, VMH, KEGG or MetaCyc, so a group may be only a fragment of its pathway.

reaction | equation | compartment | EC | gene rule | PMID
rxn00735 | NADH + CO2 + 2-Oxobutyrate <=> NAD + D-erythro-3-Methylmalate | cytosol | 1.1.1.85 | - | -
rxn02751 | H2O + Citraconate <=> D-erythro-3-Methylmalate | cytosol | - | - | -
rxn00902: 3-Carboxy-3-hydroxy-4-methylpentanoate 3-methyl-2-oxobutanoate-lyase | H2O + Acetyl-CoA + 3-Methyl-2-oxobutanoate => CoA + H+ + 2-Isopropylmalate | cytosol | 2.3.3.13, 4.1.3.12 | - | -
rxn02789: 2-Isopropylmalate hydro-lyase | 2-Isopropylmalate <=> H2O + 2-Isopropylmaleate | cytosol | 4.2.1.33 | - | -
rxn02811: 3-Isopropylmalate hydro-lyase | 3-Isopropylmalate <=> H2O + 2-Isopropylmaleate | cytosol | 4.2.1.33 | - | -
rxn02749: (R)-2-Methylmalate hydro-lyase | D-Citramalate <=> H2O + Citraconate | cytosol | 4.2.1.35 | - | -
rxn03062: 3-Isopropylmalate:NAD+ oxidoreductase | NAD + 3-Isopropylmalate <=> NADH + H+ + 2-isopropyl-3-oxosuccinate | cytosol | 1.1.1.85 | - | -
rxn03068: (R)-2,3-Dihydroxy-3-methylbutanoate:NADP+ oxidoreductase | NADPH + H+ + 2-Oxo-3-hydroxyisovalerate => NADP + 2,3-Dihydroxy-isovalerate | cytosol | 1.1.1.86 | - | -
rxn08043: 2-aceto-2-hydroxybutanoate synthase | Pyruvate + H+ + 2-Oxobutyrate => CO2 + 2-Aceto-2-hydroxybutanoate | cytosol | 4.1.3.18 | - | -
rxn03436: (S)-2-Aceto-2-hydroxybutanoate:NADP+ oxidoreductase (isomerizing) | 2-Aceto-2-hydroxybutanoate <=> (R)-3-Hydroxy-3-methyl-2-oxopentanoate | cytosol | 1.1.1.86, 5.4.99.3 | - | -
rxn03435: (R)-2,3-Dihydroxy-3-methylpentanoate:NADP+ oxidoreductase | NADPH + H+ + (R)-3-Hydroxy-3-methyl-2-oxopentanoate => NADP + 2,3-Dihydroxy-3-methylvalerate | cytosol | 1.1.1.86 | - | -
rxn03437: (R)-2,3-Dihydroxy-3-methylpentanoate hydro-lyase | 2,3-Dihydroxy-3-methylvalerate => H2O + 3MOP | cytosol | 4.2.1.9 | - | -